Pathway: Porphyrin metabolism - Achromobacter xylosoxidans NCTC10807
KEGG pathway axx00860
Organism: Achromobacter xylosoxidans NCTC10807 (Prokaryotes > Bacteria > Betaproteobacteria > Achromobacter)
Genes are placed on KEGG's reference pathway by orthology. The organism may not use every step.
Class: Metabolism > Metabolism of cofactors and vitamins

Porphyrins are a group of chemical compounds with the backbone ring structure consisting of four linked pyrrole units. Metal complexes of porphyrins, as well as those of corrinoids with the one-carbon shorter ring structure, play important biological roles. They include iron-containing heme, magnesium-containing chlorophyll, nickel-containing coenzyme F430 and cobalt-containing cobamide (such as vitamin B12 coenzyme) as shown in this map.

Heme biosynthesis, plants and bacteria, glutamate => heme (module M00121, complete in this genome):
Step 1: L-Glutamate => L-Glutamyl-tRNA(Glu). tRNA(Glu) + L-Glutamate + ATP <=> L-Glutamyl-tRNA(Glu) + Diphosphate + AMP (R05578, EC 6.1.1.17). Catalysed by glutamyl-tRNA synthetase: gltX (ERS451415_00656).
Step 2: L-Glutamyl-tRNA(Glu) => (S)-4-Amino-5-oxopentanoate. L-Glutamyl-tRNA(Glu) + NADPH + H+ <=> (S)-4-Amino-5-oxopentanoate + tRNA(Glu) + NADP+ (R04109, EC 1.2.1.70). Catalysed by glutamyl-tRNA reductase: hemA (ERS451415_05682).
Step 3: (S)-4-Amino-5-oxopentanoate => 5-Aminolevulinate. 5-Aminolevulinate <=> (S)-4-Amino-5-oxopentanoate (R02272, EC 5.4.3.8). Catalysed by glutamate-1-semialdehyde 2,1-aminomutase: hemL (ERS451415_00603).
Step 4: 5-Aminolevulinate => Porphobilinogen. 2 5-Aminolevulinate <=> Porphobilinogen + 2 H2O (R00036, EC 4.2.1.24). Catalysed by porphobilinogen synthase: hemB (ERS451415_06102).
Step 5: Porphobilinogen => Hydroxymethylbilane. 4 Porphobilinogen + H2O <=> Hydroxymethylbilane + 4 Ammonia (R00084, EC 2.5.1.61). Catalysed by hydroxymethylbilane synthase: hemC (ERS451415_01756).
Step 6: Hydroxymethylbilane => Uroporphyrinogen III. Hydroxymethylbilane <=> Uroporphyrinogen III + H2O (R03165, EC 4.2.1.75). Catalysed by uroporphyrinogen-III synthase: ERS451415_01757.
Step 7: Uroporphyrinogen III => Coproporphyrinogen III. Uroporphyrinogen III <=> Coproporphyrinogen III + 4 CO2 (R03197, EC 4.1.1.37). Catalysed by uroporphyrinogen decarboxylase: hemE (ERS451415_00408).
Step 8: Coproporphyrinogen III => Protoporphyrinogen IX. Coproporphyrinogen III + Oxygen <=> Protoporphyrinogen IX + 2 CO2 + 2 H2O (R03220, EC 1.3.3.3). Catalysed by coproporphyrinogen III oxidase: hemF (ERS451415_01920). Alternatively: Coproporphyrinogen III + 2 S-Adenosyl-L-methionine <=> Protoporphyrinogen IX + 2 CO2 + 2 L-Methionine + 2 5'-Deoxyadenosine (R06895, EC 1.3.98.3). Catalysed by oxygen-independent coproporphyrinogen III oxidase: hemN_1 (ERS451415_02064).
Step 9: Protoporphyrinogen IX => Protoporphyrin. Protoporphyrinogen IX + 3 Acceptor <=> Protoporphyrin + 3 Reduced acceptor (R12605, EC 1.3.99.-). Catalysed by protoporphyrinogen IX oxidase: ERS451415_00089, ERS451415_01522, ERS451415_04059.
Step 10: Protoporphyrin => Heme. Protoporphyrin + Fe2+ <=> Heme + 2 H+ (R00310, EC 4.98.1.1). Catalysed by protoporphyrin/coproporphyrin ferrochelatase: hemH (ERS451415_01208).

Siroheme biosynthesis, glutamyl-tRNA => siroheme (module M00846, complete in this genome):
Step 1: L-Glutamyl-tRNA(Glu) => (S)-4-Amino-5-oxopentanoate. Reaction R04109 (hemA), as in step 2 of module M00121.
Step 2: (S)-4-Amino-5-oxopentanoate => 5-Aminolevulinate. Reaction R02272 (hemL), as in step 3 of module M00121.
Step 3: 5-Aminolevulinate => Porphobilinogen. Reaction R00036 (hemB), as in step 4 of module M00121.
Step 4: Porphobilinogen => Hydroxymethylbilane. Reaction R00084 (hemC), as in step 5 of module M00121.
Step 5: Hydroxymethylbilane => Uroporphyrinogen III. Reaction R03165 (ERS451415_01757), as in step 6 of module M00121.
Step 6: Uroporphyrinogen III => Precorrin 2. 2 S-Adenosyl-L-methionine + Uroporphyrinogen III <=> 2 S-Adenosyl-L-homocysteine + Precorrin 2 (R03194, EC 2.1.1.107). Catalysed by uroporphyrin-III C-methyltransferase / precorrin-2 dehydrogenase / sirohydrochlorin ferrochelatase: cysG (ERS451415_04979); uroporphyrin-III C-methyltransferase: hemX (ERS451415_01758).
Step 7: Precorrin 2 => Sirohydrochlorin. Precorrin 2 + NAD+ <=> Sirohydrochlorin + NADH + H+ (R03947, EC 1.3.1.76). Catalysed by uroporphyrin-III C-methyltransferase / precorrin-2 dehydrogenase / sirohydrochlorin ferrochelatase: cysG.
Step 8: Sirohydrochlorin => Siroheme. Siroheme + 2 H+ <=> Fe2+ + Sirohydrochlorin (R02864, EC 4.99.1.4). Catalysed by uroporphyrin-III C-methyltransferase / precorrin-2 dehydrogenase / sirohydrochlorin ferrochelatase: cysG.

Further reactions:
* Cob(II)yrinate a,c diamide => Adenosyl cobyrinate a,c diamide. 2 ATP + 2 Cob(II)yrinate a,c diamide + [Reduced NADPH---hemoprotein reductase] <=> 2 Triphosphate + 2 Adenosyl cobyrinate a,c diamide + [Oxidized NADPH---hemoprotein reductase] (R12184, EC 2.5.1.17). Catalysed by cob(I)alamin adenosyltransferase: yvqK (ERS451415_06005).
* Coproporphyrin III => Fe-coproporphyrin III. Fe-coproporphyrin III + 2 H+ <=> Coproporphyrin III + Fe2+ (R11329, EC 4.99.1.9). Catalysed by protoporphyrin/coproporphyrin ferrochelatase: hemH.
* Cob(I)yrinate a,c diamide => Adenosyl cobyrinate a,c diamide. Cob(I)yrinate a,c diamide + ATP <=> Adenosyl cobyrinate a,c diamide + Triphosphate (R05220, EC 2.5.1.17). Catalysed by cob(I)alamin adenosyltransferase: yvqK.
* Uroporphyrinogen I => Coproporphyrinogen I. Uroporphyrinogen I <=> Coproporphyrinogen I + 4 CO2 (R04972, EC 4.1.1.37). Catalysed by uroporphyrinogen decarboxylase: hemE.
* Fe2+ => Fe3+. Oxygen + 4 Fe2+ + 4 H+ <=> 4 Fe3+ + 2 H2O (R00078, EC 1.16.3.1). Catalysed by bacterioferritin: bfr_1 (ERS451415_00151), bfr_2 (ERS451415_05860).
* Heme => Heme O. Heme + H2O + trans,trans-Farnesyl diphosphate <=> Heme O + Diphosphate (R07411, EC 2.5.1.141). Catalysed by heme o synthase: ctaB (ERS451415_00237).
* Heme O => Heme A. Heme O + H2O + 2 Acceptor <=> Heme A + 2 Reduced acceptor (R07412, EC 1.17.99.9). Catalysed by heme a synthase: ctaA (ERS451415_00236).
* Cob(I)alamin => Cobamide coenzyme. ATP + Cob(I)alamin <=> Triphosphate + Cobamide coenzyme (R01492, EC 2.5.1.17). Catalysed by cob(I)alamin adenosyltransferase: yvqK.
* Cobinamide => Adenosyl cobinamide. ATP + Cobinamide <=> Triphosphate + Adenosyl cobinamide (R07268, EC 2.5.1.17). Catalysed by cob(I)alamin adenosyltransferase: yvqK.

Compounds on the reference map, across all species:
L-Glutamate; Heme; Glycine; L-Threonine; Cobamide coenzyme; 5-Aminolevulinate; Bilirubin; Biliverdin; Cytochrome c; Cob(II)alamin; Siroheme; Cob(I)alamin; Porphobilinogen; Aquacob(III)alamin; Hydroxymethylbilane; Uroporphyrinogen III; Protoporphyrinogen IX; Hemoglobin; Chlorophyllide; Protoporphyrin; Precorrin 2; Uroporphyrin III; 4,5-Dioxopentanoate; Cyanocobalamin; Protochlorophyllide; L-Glutamyl-tRNA(Glu); Transferrin[Fe(II)]2; Dimethylbenzimidazole; Transferrin[Fe(III)]2; (R)-1-Aminopropan-2-ol; Coproporphyrinogen III; Aminoimidazole ribotide; Magnesium protoporphyrin; (S)-4-Amino-5-oxopentanoate; D-1-Aminopropan-2-ol O-phosphate; Magnesium protoporphyrin monomethyl ester; N1-(5-Phospho-alpha-D-ribosyl)-5,6-dimethylbenzimidazole; Chlorophyll a; Chlorophyll b; Uroporphyrinogen I; Uroporphyrin I; Coproporphyrinogen I; Coproporphyrin I; Coproporphyrin III; Precorrin 3A; Cobyrinate; Cobinamide; alpha-Ribazole; Coenzyme F430; Sirohydrochlorin; Apoferritin; Apotransferrin; Oxyhemoglobin; Myoglobin; Cytochrome a; Catalase; Peroxidase; (3Z)-Phycocyanobilin; Bilirubin beta-diglucuronide; L-Urobilinogen; I-Urobilinogen; D-Urobilinogen; L-Urobilin; Urobilin; D-Urobilin; Pheophytin a; Bacteriopheophytin; (3Z)-Phycoerythrobilin; (3Z)-Phytochromobilin; Precorrin 6Y; Precorrin 6X; Hydrogenobyrinate; Precorrin 3B; Precorrin 4; Precorrin 8X; Precorrin 5; Hydrogenobyrinate a,c diamide; Cob(II)yrinate a,c diamide; Cob(I)yrinate a,c diamide; Adenosyl cobyrinate a,c diamide; Adenosyl cobyrinate hexaamide; Adenosyl cobinamide; Adenosyl cobinamide phosphate; Adenosine-GDP-cobinamide; Bacteriochlorophyll a; Bacteriochlorophyll b; Cobalt-sirohydrochlorin; Cobalt-precorrin 4; Cobalt-precorrin 6; Cobalt-dihydro-precorrin 6; Cobalt-precorrin 8; 15,16-Dihydrobiliverdin; 13(1)-Hydroxy-magnesium-protoporphyrin IX 13-monomethyl ester; 13(1)-Oxo-magnesium-protoporphyrin IX 13-monomethyl ester; Divinylprotochlorophyllide; Divinyl chlorophyllide a; Divinylchlorophyll a; Zn-Bacteriochlorophyll a; L-Threonine O-3-phosphate; Fe2+; Fe3+; Heme A; Heme O; Cobalt-precorrin 5A; Cobalt-precorrin 5B; Cobalt-precorrin 7; 7(1)-Hydroxychlorophyllide a; Chlorophyllide b; Cobalt-factor III; Pheophorbide a; Red chlorophyll catabolite; Pyropheophorbide a; Primary fluorescent chlorophyll catabolite; 7(1)-Hydroxychlorophyll a; 3-Vinylbacteriochlorophyllide a; 3-Hydroxyethylbacteriochlorophyllide a; 3-Hydroxyethylchlorophyllide a; Bacteriochlorophyllide a; Bacteriochlorophyllide b; 8-Ethyl-12-methyl-3-vinylbacteriochlorophyllide d; Bacteriochlorophyllide d; Bacteriochlorophyllide c; Bacteriochlorophyll d; Bacteriochlorophyll c; Ferritin; 5-Oxo-delta-bilirubin; Geranylgeranyl bacteriochlorophyllide a; Fe-coproporphyrin III; 8,12-Diethyl-3-vinylbacteriochlorophyllide d; 12-Ethyl-8-propyl-3-vinylbacteriochlorophyllide d; 12-Ethyl-8-isobutyl-3-vinylbacteriochlorophyllide d; 8-Ethyl-12-methylbacteriochlorophyllide d; 8,12-Diethylbacteriochlorophyllide d; 12-Ethyl-8-propylbacteriochlorophyllide d; 12-Ethyl-8-isobutylbacteriochlorophyllide d; Geranylgeranyl bacteriochlorophyllide b; Nickel-sirohydrochlorin; Nickel-sirohydrochlorin a,c-diamide; 15,17(3)-Seco-F430-17(3)-acid; Bacteriochlorophyllide e; Biliverdin-IX-delta; Biliverdin-IX-beta; 5-Hydroxybenzimidazole; 12,18-Didecarboxysiroheme; Dihydro-heme d1; Heme d1; 5-Methoxybenzimidazole; 5-Methoxy-6-methylbenzimidazole

Modules complete in this genome:
* Heme biosynthesis, plants and bacteria, glutamate => heme (M00121)
* Siroheme biosynthesis, glutamyl-tRNA => siroheme (M00846)

Related pathways:
* Purine metabolism; Alanine, aspartate and glutamate metabolism; Glycine, serine and threonine metabolism; Riboflavin metabolism
